One subsystem of Lactobacillus brevis EW (Tjmoutinho/Lactobacillus), a genome-scale metabolic model of Levilactobacillus brevis EW: 4 reactions and 4 genes.
The model file names no subsystems; reactions are grouped by the subsystem or pathway that their identifiers have in BiGG, VMH, KEGG or MetaCyc, so a group may be only a fragment of its pathway.

1. beta-Alanyl-N(pai)-methyl-L-histidine hydrolase, EC 3.4.13.20, 3.4.13.5
   H2O + Anserine ⇌ beta-Alanine + 1-Methylhistidine  (cytosol)
   Genes: 1350467_._3_._peg_._597

2. N-Formyl-L-aspartate amidohydrolase, EC 3.5.1.15, 3.5.1.8
   H2O + N-Formyl-L-aspartate ⇌ L-Aspartate + Formate  (cytosol)
   Genes: 1350467_._3_._peg_._1231

3. Imidazole acetaldehyde:NAD+ oxidoreductase, EC 1.2.1.3
   H2O + NAD + Imidazole acetaldehyde → NADH + 2 H+ + 4-Imidazoleacetate  (cytosol)
   Genes: 1350467_._3_._peg_._1399

4. 5-Formiminotetrahydrofolate:L-glutamate N-formiminotransferase, EC 2.1.2.5
   L-Glutamate + 5-Formiminotetrahydrofolate ⇌ Tetrahydrofolate + N-Formimino-L-glutamate  (cytosol)
   Genes: 1350467_._3_._peg_._381

Subsystem: Histidine metabolism